AGORA2 Salmonella enterica subsp enterica serovar Enteritidis str CVM 81 2490: Methionine and cysteine metabolism
Organism: Salmonella enterica subsp enterica serovar Enteritidis str CVM 81 2490
20 reactions and 22 genes.

1. Methyltransferase (5MTHCYST), EC 2.1.1.-
   5 Methyltetrahydropteroyltri L glutamate + S-Adenosyl-L-homocysteine + H+ <-> S-Adenosyl-L-methionine + Tetrahydropteroyltri L glutamate  (cytosol)
   Genes: SEEE2490_RS24675
   MetaNetX MNXR29256

2. S-adenosylhomocysteine nucleosidase reversible (AHCYSNS_r), EC 3.2.2.9
   S-Adenosyl-L-homocysteine + H2O <-> Adenine + S-Ribosyl-L-homocysteine  (cytosol)
   Genes: SEEE2490_RS33475 and SEEE2490_RS33475
   MetaNetX MNXR579

3. S-ribosylhomocysteine cleavage enzyme (RHCCE), EC 4.4.1.21
   S-Ribosyl-L-homocysteine -> 4,5-dihydroxy-2,3-pentanedione + L-homocysteine  (cytosol)
   Genes: SEEE2490_RS42190
   MetaNetX MNXR4623

4. Cystathionine Beta-Synthase (CYSTS), EC 4.2.1.22
   L-homocysteine + L-serine -> L-cystathionine + H2O  (cytosol)
   Genes: 925131.3.1556_7.peg or 925131.3.3003_5.peg
   Rhea 10115; KEGG R01290; MetaNetX MNXR97019

5. cystathionine b-lyase (CYSTL), EC 4.4.1.8
   L-cystathionine + H2O -> L-homocysteine + Ammonium + Pyruvate  (cytosol)
   Genes: 925131.3.4632_18.peg
   MetaNetX MNXR93712

6. Methionine Synthase (METS), EC 2.1.1.13
   5-Methyltetrahydrofolate + L-homocysteine -> H+ + L-methionine + 5,6,7,8-Tetrahydrofolate  (cytosol)
   Genes: 925131.3.1073.peg
   Rhea 11175; KEGG R00946; MetaNetX MNXR101481

7. Methionine Adenosyltransferase (METAT), EC 2.5.1.6
   ATP + H2O + L-methionine -> S-Adenosyl-L-methionine + phosphate + Diphosphate  (cytosol)
   Genes: SEEE2490_RS45255
   Rhea 21083; KEGG R00177; MetaNetX MNXR101407

8. L-methionine-S-oxide reductase, reversible (METSOXR1r), EC 1.8.4.13, 1.8.4.14
   L-Methionine Sulfoxide + Reduced thioredoxin <-> H2O + L-methionine + Oxidized thioredoxin  (cytosol)
   Genes: SEEE2490_RS30025
   MetaNetX MNXR83306

9. cysteine synthase (Thiosulfate) (CYSS3r), EC 2.5.1.47
   O-Acetyl-L-serine + Reduced thioredoxin + thiosulfate(2-) <-> Acetate + L-cysteine + H+ + Sulfite + Oxidized thioredoxin  (cytosol)
   Genes: SEEE2490_RS38030
   MetaNetX MNXR82091

10. Cysteine Desulfhydrase (CYSDS), EC 4.4.1.1
   L-cysteine + H2O -> Hydrogen sulfide + Ammonium + Pyruvate  (cytosol)
   Genes: SEEE2490_RS45605
   MetaNetX MNXR82085

11. cysteine synthase (CYSS), EC 2.5.1.47
   O-Acetyl-L-serine + Hydrogen sulfide -> Acetate + L-cysteine + H+  (cytosol)
   Genes: 925131.3.1556_7.peg or 925131.3.3003_5.peg
   MetaNetX MNXR30965

12. O-Acetyl-L-homoserine succinate-lyase (adding cysteine) (METB1), EC 2.5.1.48
   O-Acetyl-L-homoserine + L-cysteine -> Acetate + L-cystathionine + H+  (cytosol)
   Genes: 925131.3.4210.peg
   MetaNetX MNXR79604

13. O-succinylhomoserine lyase reversible (SHSL1r), EC 4.2.99.9
   L-cysteine + O-Succinyl-L-homoserine <-> L-cystathionine + H+ + Succinate  (cytosol)
   Genes: SEEE2490_RS43615
   MetaNetX MNXR15065

14. O-succinylhomoserine lyase (elimination), reversible (SHSL4r), EC 4.2.99.9
   H2O + O-Succinyl-L-homoserine <-> 2-Oxobutanoate + H+ + Ammonium + Succinate  (cytosol)
   Genes: SEEE2490_RS43615
   MetaNetX MNXR84197

15. 5 methyltetrahydropteroyltriglutamate homocysteine S methyltransferase (MTHPTGHM), EC 2.1.1.14
   5 Methyltetrahydropteroyltri L glutamate + L-homocysteine -> L-methionine + Tetrahydropteroyltri L glutamate  (cytosol)
   Genes: 925131.3.137_18.peg
   MetaNetX MNXR7613

16. homoserine O-succinyltransferase (HSST), EC 2.3.1.46
   L-homoserine + Succinyl-CoA -> CoA + O-Succinyl-L-homoserine  (cytosol)
   Genes: 925131.3.1065.peg
   MetaNetX MNXR3051

17. RE3009C
   Phosphoadenosine phosphosulfate + Reduced thioredoxin -> 2 H+ + adenosine 3,5-bismonophosphate(4-) + Sulfite + Oxidized thioredoxin  (cytosol)
   Genes: SEEE2490_RS44505 and unknown gene
   MetaNetX MNXR83571

18. Serine acetyltransferase (EC 2.3.1.30) (SERATi)
   Acetyl-CoA + L-serine -> O-Acetyl-L-serine + CoA  (cytosol)
   Genes: 925131.3.3627_1.peg
   MetaNetX MNXR4808

19. 2-keto-4-methylthiobutyrate transamination (UNK3), EC 2.6.1.5, 2.6.1.57
   2-keto-4-methylthiobutyrate + L-glutamate -> 2-Oxoglutarate + L-methionine  (cytosol)
   Genes: SEEE2490_RS31950
   KEGG R07396; MetaNetX MNXR95923

20. L-Serine Ammonia-Lyase Ec:4.3.1.17 (r0060)
   L-serine -> Ammonium + Pyruvate  (cytosol)
   Genes: (SEEE2490_RS44655 or SEEE2490_RS33065 or SEEE2490_RS36650 or SEEE2490_RS38320) and (SEEE2490_RS44655 or SEEE2490_RS38320 or SEEE2490_RS36650 or SEEE2490_RS33065)
   MetaNetX MNXR84190